Cyanoamino acid metabolism in Thermacetogenium phaeum (strain ATCC BAA-254 / DSM 12270 / PB)
Subsystem of Path2Models BMID000000142621, a genome-scale metabolic model of Thermacetogenium phaeum (strain ATCC BAA-254 / DSM 12270 / PB). It holds 3 reactions and 4 genes.
The model assigns no subsystems; reactions are grouped by the KEGG pathway of their KEGG reaction, so a group may be only a fragment of its pathway. Arrows are two-way because the pipeline did not curate directions.

1. 5,10-Methylenetetrahydrofolate:glycine hydroxymethyltransferase (MNXR2619_i), EC 2.1.2.1
   (6R)-5,10-methylenetetrahydrofolate + H2O + glycine <=> L-serine + (6S)-5,6,7,8-tetrahydrofolate  (intracellular)
   Genes: Tph_c27020 or Tph_c17220

2. L-aspartate:ammonia ligase (AMP-forming) (MNXR844_i), EC 6.3.1.1, 6.3.5.4
   H(+) + diphosphate(3-) + AMP + L-asparagine zwitterion <=> NH4(+) + ATP + L-aspartate(1-)  (intracellular)
   Genes: Tph_c02720 or Tph_c08630

3. L-Asparagine amidohydrolase (MNXR842_i), EC 3.5.1.1, 3.5.1.38, 3.5.5.4
   NH4(+) + L-aspartate(1-) <=> L-asparagine zwitterion + H2O  (intracellular)
   Genes: Tph_c02720 or Tph_c08630